AGORA2 Acinetobacter baumannii AB5711: Transport, periplasmatic (part 1 of 2)
Organism: Acinetobacter baumannii AB5711
305 reactions.

reaction | equation | compartment | EC | gene rule | PMID
2-Hydroxyphenylacetate diffusion extracellular to periplasm | 2-Hydroxyphenylacetate [extracellular space] <-> 2-Hydroxyphenylacetate [periplasm] | several | - | - | -
2-Hydroxyphenylacetate transport in via proton symport reversible, periplasmatic | 2-Hydroxyphenylacetate [periplasm] + proton [periplasm] <-> 2-Hydroxyphenylacetate [cytosol] + proton [cytosol] | several | - | - | -
4-Aminobutanoate diffusion extracellular to periplasm | 4-Aminobutanoate [extracellular space] <-> 4-Aminobutanoate [periplasm] | several | - | - | -
Transport of 4-Aminobutyrate  via Proton Symport, Reversible, periplasmatic | 4-Aminobutanoate [periplasm] + proton [periplasm] <-> 4-Aminobutanoate [cytosol] + proton [cytosol] | several | - | - | -
4-hydroxyphenylacetate diffusion extracellular to periplasm | 4-hydroxyphenylacetate [extracellular space] <-> 4-hydroxyphenylacetate [periplasm] | several | - | - | -
hydroxyphenylacetate transport in via proton symporter, periplasmatic | 4-hydroxyphenylacetate [periplasm] + proton [periplasm] <-> 4-hydroxyphenylacetate [cytosol] + proton [cytosol] | several | - | - | -
7-Aminoclonazepam diffusion extracellular to periplasm | 7-Aminoclonazepam [extracellular space] <-> 7-Aminoclonazepam [periplasm] | several | - | - | -
7-Aminoclonazepam transport, reversible, hypothetical reaction, periplasmatic | 7-Aminoclonazepam [periplasm] <-> 7-Aminoclonazepam [cytosol] | several | - | - | -
acetoacetate diffusion extracellular to periplasm | Acetoacetate [extracellular space] <-> Acetoacetate [periplasm] | several | - | - | -
Acetoacetate Transport via Proton Symport, periplasmatic | Acetoacetate [periplasm] + proton [periplasm] <-> Acetoacetate [cytosol] + proton [cytosol] | several | - | - | -
acetaldehyde diffusion extracellular to periplasm | Acetaldehyde [extracellular space] <-> Acetaldehyde [periplasm] | several | - | - | -
Acetaldehyde Reversible Transport, periplasmatic | Acetaldehyde [periplasm] <-> Acetaldehyde [cytosol] | several | - | - | -
N-acetyl-D-glucosamine diffusion extracellular to periplasm | N-acetyl-D-glucosamine [extracellular space] <-> N-acetyl-D-glucosamine [periplasm] | several | - | - | -
N-Acetyl-D-glucosamine transport via PEP:Pyr PTS, periplasmatic | N-acetyl-D-glucosamine [periplasm] + Phosphoenolpyruvate [cytosol] -> N-acetyl-D-glucosamine 6-phosphate(2-) [cytosol] + Pyruvate [cytosol] | several | - | - | -
acetate diffusion extracellular to periplasm | Acetate [extracellular space] <-> Acetate [periplasm] | several | - | - | -
acetate transporter, periplasmatic | Acetate [periplasm] <-> Acetate [cytosol] | several | - | - | -
Adenine diffusion extracellular to periplasm | Adenine [extracellular space] <-> Adenine [periplasm] | several | - | - | -
Adenosylcobalamin diffusion extracellular to periplasm | Adenosylcobalamin [extracellular space] <-> Adenosylcobalamin [periplasm] | several | - | - | -
Adenosylcobalamin transport via ABC system, periplasmatic | Adenosylcobalamin [periplasm] + ATP [cytosol] + Water [cytosol] -> Adenosylcobalamin [cytosol] + ADP [cytosol] + proton [cytosol] + hydrogenphosphate [cytosol] | several | - | - | -
2-Oxoglutarate diffusion extracellular to periplasm | 2-Oxoglutarate [extracellular space] <-> 2-Oxoglutarate [periplasm] | several | - | - | -
2-oxoglutarate reversible transport via symport, periplasmatic | 2-Oxoglutarate [periplasm] + proton [periplasm] <-> 2-Oxoglutarate [cytosol] + proton [cytosol] | several | - | - | -
L-alanyl-L-aspartate diffusion extracellular to periplasm | L-alanyl-L-aspartate [extracellular space] <-> L-alanyl-L-aspartate [periplasm] | several | - | - | -
L-alanyl-L-aspartate transport via ABC system, periplasmatic | L-alanyl-L-aspartate [periplasm] + ATP [cytosol] + Water [cytosol] -> ADP [cytosol] + L-alanyl-L-aspartate [cytosol] + proton [cytosol] + hydrogenphosphate [cytosol] | several | - | - | -
L-alanyl-L-glutamine diffusion extracellular to periplasm | L-alanyl-L-glutamine [extracellular space] <-> L-alanyl-L-glutamine [periplasm] | several | - | - | -
L-alanyl-L-glutamine transport via ABC system, periplasmatic | L-alanyl-L-glutamine [periplasm] + ATP [cytosol] + Water [cytosol] -> ADP [cytosol] + L-alanyl-L-glutamine [cytosol] + proton [cytosol] + hydrogenphosphate [cytosol] | several | - | - | -
L-alanyl-L-glutamate diffusion extracellular to periplasm | L-alanyl-L-glutamate [extracellular space] <-> L-alanyl-L-glutamate [periplasm] | several | - | - | -
L-alanyl-L-glutamate transport via ABC system, periplasmatic | L-alanyl-L-glutamate [periplasm] + ATP [cytosol] + Water [cytosol] -> ADP [cytosol] + L-alanyl-L-glutamate [cytosol] + proton [cytosol] + hydrogenphosphate [cytosol] | several | - | - | -
L-alanylglycine diffusion extracellular to periplasm | L-alanylglycine [extracellular space] <-> L-alanylglycine [periplasm] | several | - | - | -
L-alanylglycine transport via ABC system, periplasmatic | L-alanylglycine [periplasm] + ATP [cytosol] + Water [cytosol] -> ADP [cytosol] + L-alanylglycine [cytosol] + proton [cytosol] + hydrogenphosphate [cytosol] | several | - | - | -
L-alanyl-L-histidine diffusion extracellular to periplasm | L-alanyl-L-histidine [extracellular space] <-> L-alanyl-L-histidine [periplasm] | several | - | - | -
L-alanyl-L-histidine transport via ABC system, periplasmatic | L-alanyl-L-histidine [periplasm] + ATP [cytosol] + Water [cytosol] -> ADP [cytosol] + L-alanyl-L-histidine [cytosol] + proton [cytosol] + hydrogenphosphate [cytosol] | several | - | - | -
L-alanyl-L-leucine diffusion extracellular to periplasm | L-alanyl-L-leucine [extracellular space] <-> L-alanyl-L-leucine [periplasm] | several | - | - | -
L-alanyl-L-leucine transport via ABC system, periplasmatic | L-alanyl-L-leucine [periplasm] + ATP [cytosol] + Water [cytosol] -> ADP [cytosol] + L-alanyl-L-leucine [cytosol] + proton [cytosol] + hydrogenphosphate [cytosol] | several | - | - | -
L-alanyl-L-threonine diffusion extracellular to periplasm | L-alanyl-L-threonine [extracellular space] <-> L-alanyl-L-threonine [periplasm] | several | - | - | -
L-alanyl-L-threonine transport via ABC system, periplasmatic | L-alanyl-L-threonine [periplasm] + ATP [cytosol] + Water [cytosol] -> ADP [cytosol] + L-alanyl-L-threonine [cytosol] + proton [cytosol] + hydrogenphosphate [cytosol] | several | - | - | -
D-alanine diffusion extracellular to periplasm | D-alanine [extracellular space] <-> D-alanine [periplasm] | several | - | - | -
D-Alanine Transport via Proton Symport, periplasmatic | D-alanine [periplasm] + proton [periplasm] <-> D-alanine [cytosol] + proton [cytosol] | several | - | - | -
L-alanine diffusion extracellular to periplasm | L-alanine [extracellular space] <-> L-alanine [periplasm] | several | - | - | -
Transport of Alanine via Pat4, periplasmatic | L-alanine [periplasm] <-> L-alanine [cytosol] | several | - | - | -
L-alanine transport in via proton symport, periplasmatic | L-alanine [periplasm] + proton [periplasm] -> L-alanine [cytosol] + proton [cytosol] | several | - | - | -
Alanine-Sodium Symporter, periplasmatic | L-alanine [periplasm] + Sodium [periplasm] -> L-alanine [cytosol] + Sodium [cytosol] | several | - | - | -
Allantoin diffusion extracellular to periplasm | Allantoin [extracellular space] <-> Allantoin [periplasm] | several | - | - | -
Allatoin transport in via proton symport, periplasmatic | Allantoin [periplasm] + proton [periplasm] <-> Allantoin [cytosol] + proton [cytosol] | several | - | - | -
7-Amino Nitrozepam diffusion extracellular to periplasm | 7-Amino Nitrozepam [extracellular space] <-> 7-Amino Nitrozepam [periplasm] | several | - | - | -
7-Amino Nitrozepam transport, reversible, hypothetical reaction, periplasmatic | 7-Amino Nitrozepam [periplasm] <-> 7-Amino Nitrozepam [cytosol] | several | - | - | -
Arbutin diffusion extracellular to periplasm | Arbutin [extracellular space] <-> Arbutin [periplasm] | several | - | - | -
arbutin transport via PEP:Pyr PTS, periplasmatic | Arbutin [periplasm] + Phosphoenolpyruvate [cytosol] -> Arbutin 6-phosphate [cytosol] + Pyruvate [cytosol] | several | - | - | -
L-arginine diffusion extracellular to periplasm | L-arginine [extracellular space] <-> L-arginine [periplasm] | several | - | - | -
L arginine transport in via proton symport, periplasmatic | L-arginine [periplasm] + proton [periplasm] -> L-arginine [cytosol] + proton [cytosol] | several | - | - | -
Y+Lat2 Utilized Transport, periplasmatic | L-arginine [periplasm] + Ornithine [cytosol] <-> L-arginine [cytosol] + Ornithine [periplasm] | several | - | - | -
ornithine transport via ABC system, periplasmatic | ATP [cytosol] + Water [cytosol] + Ornithine [periplasm] -> ADP [cytosol] + proton [cytosol] + Ornithine [cytosol] + hydrogenphosphate [cytosol] | several | 3.6.3.21 | - | -
Ornithine diffusion extracellular to periplasm | Ornithine [extracellular space] <-> Ornithine [periplasm] | several | - | - | -
L-aspartate diffusion extracellular to periplasm | L-aspartate [extracellular space] <-> L-aspartate [periplasm] | several | - | - | -
L-aspartate transport via ABC system, periplasmatic | L-aspartate [periplasm] + ATP [cytosol] + Water [cytosol] -> ADP [cytosol] + L-aspartate [cytosol] + proton [cytosol] + hydrogenphosphate [cytosol] | several | 3.6.3.21 | - | -
L-aspartate reversible transport via proton symport, periplasmatic | L-aspartate [periplasm] + proton [periplasm] <-> L-aspartate [cytosol] + proton [cytosol] | several | - | - | -
Aspartate transport via proton symport (2 H) irreversible, periplasmatic | L-aspartate [periplasm] + 2 proton [periplasm] -> L-aspartate [cytosol] + 2 proton [cytosol] | several | - | - | -
(R)-3-hydroxybutyrate diffusion extracellular to periplasm | (R)-3-hydroxybutyrate [extracellular space] <-> (R)-3-hydroxybutyrate [periplasm] | several | - | - | -
Transport of (R)-3-hydroxybutanoate [extraorganism-cytosol](passive), periplasmatic | (R)-3-hydroxybutyrate [periplasm] <-> (R)-3-hydroxybutyrate [cytosol] | several | - | - | -
butanesulfonate diffusion extracellular to periplasm | butanesulfonate [extracellular space] <-> butanesulfonate [periplasm] | several | - | - | -
butanesulfonate transport via ABC system, periplasmatic | ATP [cytosol] + butanesulfonate [periplasm] + Water [cytosol] -> ADP [cytosol] + butanesulfonate [cytosol] + proton [cytosol] + hydrogenphosphate [cytosol] | several | - | - | -
butyrate diffusion extracellular to periplasm | Butyrate [extracellular space] <-> Butyrate [periplasm] | several | - | - | -
Butyrate Transport via Proton Symport, Reversible, periplasmatic | Butyrate [periplasm] + proton [periplasm] <-> Butyrate [cytosol] + proton [cytosol] | several | - | - | -
calcium(2+) diffusion extracellular to periplasm | calcium(2+) [extracellular space] <-> calcium(2+) [periplasm] | several | 3.6.3.8 | - | -
Calcium transport via proton antiport, irreversible, periplasmatic | calcium(2+) [periplasm] + proton [cytosol] -> calcium(2+) [cytosol] + proton [periplasm] | several | - | - | -
Cob(I)alamin diffusion extracellular to periplasm | Cob(I)alamin [extracellular space] <-> Cob(I)alamin [periplasm] | several | - | - | -
Cob(1)alamin transport via ABC system, periplasmatic | ATP [cytosol] + Cob(I)alamin [periplasm] + Water [cytosol] -> ADP [cytosol] + Cob(I)alamin [cytosol] + proton [cytosol] + hydrogenphosphate [cytosol] | several | 3.6.3.33 | - | -
Cob(II)alamin diffusion extracellular to periplasm | Cob(II)alamin [extracellular space] <-> Cob(II)alamin [periplasm] | several | - | - | -
Cob(II)alamin transport via ABC system, periplasmatic | ATP [cytosol] + Cob(II)alamin [periplasm] + Water [cytosol] -> ADP [cytosol] + Cob(II)alamin [cytosol] + proton [cytosol] + hydrogenphosphate [cytosol] | several | - | - | -
cadmium transport out via ABC system, periplasmatic | ATP [cytosol] + Cadmium [cytosol] + Water [cytosol] -> ADP [cytosol] + Cadmium [periplasm] + proton [cytosol] + hydrogenphosphate [cytosol] | several | - | - | -
cadmium transport out via antiport, reversible, periplasmatic | Cadmium [cytosol] + proton [periplasm] + potassium [periplasm] <-> Cadmium [periplasm] + proton [cytosol] + potassium [cytosol] | several | - | - | -
Cadmium diffusion extracellular to periplasm | Cadmium [extracellular space] <-> Cadmium [periplasm] | several | - | - | -
potassium transport via uniport reversible (facilitated diffusion), periplasmatic | potassium [periplasm] <-> potassium [cytosol] | several | - | - | -
potassium proton antiporter irreversible, periplasmatic | proton [periplasm] + potassium [cytosol] -> proton [cytosol] + potassium [periplasm] | several | - | - | -
potassium diffusion extracellular to periplasm | potassium [extracellular space] <-> potassium [periplasm] | several | - | - | -
ZN2t4, periplasmatic | proton [periplasm] + potassium [periplasm] + Zinc [cytosol] <-> proton [cytosol] + potassium [cytosol] + Zinc [periplasm] | several | - | - | -
Zinc diffusion extracellular to periplasm | Zinc [extracellular space] <-> Zinc [periplasm] | several | - | - | -
zinc transport via ABC system, periplasmatic | ATP [cytosol] + Water [cytosol] + Zinc [periplasm] -> ADP [cytosol] + proton [cytosol] + hydrogenphosphate [cytosol] + Zinc [cytosol] | several | 3.6.3.5 | - | -
L-cysteinylglycine diffusion extracellular to periplasm | L-cysteinylglycine [extracellular space] <-> L-cysteinylglycine [periplasm] | several | - | - | -
L-cysteinylglycine transport via ABC system, periplasmatic | ATP [cytosol] + L-cysteinylglycine [periplasm] + Water [cytosol] -> ADP [cytosol] + L-cysteinylglycine [cytosol] + proton [cytosol] + hydrogenphosphate [cytosol] | several | - | - | -
Chloramphenicol diffusion extracellular to periplasm | Chloramphenicol [extracellular space] <-> Chloramphenicol [periplasm] | several | - | - | -
Chloramphenicol transport, reversible, hypothetical reaction, periplasmatic | Chloramphenicol [periplasm] <-> Chloramphenicol [cytosol] | several | - | - | -
Choline diffusion extracellular to periplasm | Choline [extracellular space] <-> Choline [periplasm] | several | - | - | -
choline transport via proton symport, reversible, periplasmatic | Choline [periplasm] + proton [periplasm] <-> Choline [cytosol] + proton [cytosol] | several | - | - | -
Citrate diffusion extracellular to periplasm | Citrate [extracellular space] <-> Citrate [periplasm] | several | - | - | -
iron (III) dicitrate transport via ABC system, periplasmatic | ATP [cytosol] + 2 Citrate [periplasm] + Fe3+ [periplasm] + Water [cytosol] -> ADP [cytosol] + 2 Citrate [cytosol] + Fe3+ [cytosol] + proton [cytosol] + hydrogenphosphate [cytosol] | several | - | - | -
Chloride diffusion extracellular to periplasm | Chloride [extracellular space] <-> Chloride [periplasm] | several | - | - | -
Major Facilitator(MFS) TCDB:2.A.1.14.6, periplasmatic | Chloride [periplasm] <-> Chloride [cytosol] | several | - | - | -
carbon dioxide diffusion extracellular to periplasm | Carbon dioxide [extracellular space] <-> Carbon dioxide [periplasm] | several | - | - | -
CO2 Transporter via Diffusion, periplasmatic | Carbon dioxide [periplasm] <-> Carbon dioxide [cytosol] | several | - | - | -
Co2+ diffusion extracellular to periplasm | Co2+ [extracellular space] <-> Co2+ [periplasm] | several | - | - | -
cobalt transport in/out via permease (no H+), periplasmatic | Co2+ [cytosol] <-> Co2+ [periplasm] | several | - | - | -
cytosine diffusion extracellular to periplasm | cytosine [extracellular space] <-> cytosine [periplasm] | several | - | - | -
cytosine transport in via proton symport, periplasmatic | cytosine [periplasm] + proton [periplasm] -> cytosine [cytosol] + proton [cytosol] | several | - | - | -
Cu2+ diffusion extracellular to periplasm | Cu2+ [extracellular space] <-> Cu2+ [periplasm] | several | - | - | -
Copper transport via ABC system, periplasmatic | ATP [cytosol] + Cu2+ [periplasm] + Water [cytosol] -> ADP [cytosol] + Cu2+ [cytosol] + proton [cytosol] + hydrogenphosphate [cytosol] | several | - | - | -
Copper export via ATPase, periplasmatic | ATP [cytosol] + Cu2+ [cytosol] + Water [cytosol] -> ADP [cytosol] + Cu2+ [periplasm] + proton [cytosol] + hydrogenphosphate [cytosol] | several | - | - | -
Cyanate diffusion extracellular to periplasm | Cyanate [extracellular space] <-> Cyanate [periplasm] | several | - | - | -
Cyanate transport via proton symport, periplasmatic | Cyanate [periplasm] + proton [periplasm] -> Cyanate [cytosol] + proton [cytosol] | several | - | - | -
Clonazepam diffusion extracellular to periplasm | Clonazepam [extracellular space] <-> Clonazepam [periplasm] | several | - | - | -
Clonazepam transport, reversible, hypothetical reaction, periplasmatic | Clonazepam [periplasm] <-> Clonazepam [cytosol] | several | - | - | -
ethanesulfonate diffusion extracellular to periplasm | ethanesulfonate [extracellular space] <-> ethanesulfonate [periplasm] | several | - | - | -
ethanesulfonate transport via ABC system, periplasmatic | ATP [cytosol] + ethanesulfonate [periplasm] + Water [cytosol] -> ADP [cytosol] + ethanesulfonate [cytosol] + proton [cytosol] + hydrogenphosphate [cytosol] | several | - | - | -
ethanol diffusion extracellular to periplasm | Ethanol [extracellular space] <-> Ethanol [periplasm] | several | - | - | -
ethanol reversible transport via proton symport, periplasmatic | Ethanol [periplasm] + proton [periplasm] <-> Ethanol [cytosol] + proton [cytosol] | several | - | - | -
Fe2+ diffusion extracellular to periplasm | Fe2+ [extracellular space] <-> Fe2+ [periplasm] | several | - | - | -
iron (II) transport via ABC system, periplasmatic | ATP [cytosol] + Fe2+ [periplasm] + Water [cytosol] -> ADP [cytosol] + Fe2+ [cytosol] + proton [cytosol] + hydrogenphosphate [cytosol] | several | - | - | -
Fe3+ diffusion extracellular to periplasm | Fe3+ [extracellular space] <-> Fe3+ [periplasm] | several | - | - | -
iron (III) transport via ABC system, periplasmatic | ATP [cytosol] + Fe3+ [periplasm] + Water [cytosol] -> ADP [cytosol] + Fe3+ [cytosol] + proton [cytosol] + hydrogenphosphate [cytosol] | several | 3.6.3.30 | - | -
Ferrichrome diffusion extracellular to periplasm | Ferrichrome [extracellular space] <-> Ferrichrome [periplasm] | several | - | - | -
Ferrichrome transport via ABC module, periplasmatic | ATP [cytosol] + Ferrichrome [periplasm] + Water [cytosol] -> ADP [cytosol] + Ferrichrome [cytosol] + proton [cytosol] + hydrogenphosphate [cytosol] | several | 3.6.3.34 | - | -
D-Fructose diffusion extracellular to periplasm | D-Fructose [extracellular space] <-> D-Fructose [periplasm] | several | - | - | -
D-fructose transport via PEP:Pyr PTS, periplasmatic | D-Fructose [periplasm] + Phosphoenolpyruvate [cytosol] -> D-Fructose 1-phosphate [cytosol] + Pyruvate [cytosol] | several | - | - | -
Fumarate diffusion extracellular to periplasm | Fumarate [extracellular space] <-> Fumarate [periplasm] | several | - | - | -
Fumarate transport via proton symport (2 H), periplasmatic | Fumarate [periplasm] + 2 proton [periplasm] -> Fumarate [cytosol] + 2 proton [cytosol] | several | - | - | -
Fumarate transport via diffusion, periplasmatic | Fumarate [cytosol] <-> Fumarate [periplasm] | several | - | - | -
D-Galactonate diffusion extracellular to periplasm | D-Galactonate [extracellular space] <-> D-Galactonate [periplasm] | several | - | - | -
D-galactonate transport via proton symport, reversible, periplasmatic | D-Galactonate [periplasm] + proton [periplasm] <-> D-Galactonate [cytosol] + proton [cytosol] | several | - | - | -
galactitol diffusion extracellular to periplasm | galactitol [extracellular space] <-> galactitol [periplasm] | several | - | - | -
Galactitol transport via PEP:Pyr PTS, periplasmatic | galactitol [periplasm] + Phosphoenolpyruvate [cytosol] -> Galactitol 1-phosphate [cytosol] + Pyruvate [cytosol] | several | - | - | -
D-Glucosamine diffusion extracellular to periplasm | D-Glucosamine [extracellular space] <-> D-Glucosamine [periplasm] | several | - | - | -
D-glucosamine transport via PEP:Pyr PTS, periplasmatic | D-Glucosamine [periplasm] + Phosphoenolpyruvate [cytosol] -> D-Glucosamine 6-phosphate [cytosol] + Pyruvate [cytosol] | several | - | - | -
glycolaldehyde diffusion extracellular to periplasm | glycolaldehyde [extracellular space] <-> glycolaldehyde [periplasm] | several | - | - | -
Glycoaldehydye reversible transport, periplasmatic | glycolaldehyde [periplasm] <-> glycolaldehyde [cytosol] | several | - | - | -
D-gluconate diffusion extracellular to periplasm | D-gluconate [extracellular space] <-> D-gluconate [periplasm] | several | - | - | -
D-glucose diffusion extracellular to periplasm | D-glucose [extracellular space] <-> D-glucose [periplasm] | several | - | - | -
D-glucose transport via PEP:Pyr PTS, periplasmatic | D-glucose [periplasm] + Phosphoenolpyruvate [cytosol] -> D-Glucose 6-phosphate [cytosol] + Pyruvate [cytosol] | several | - | - | -
L-glutamate diffusion extracellular to periplasm | L-glutamate [extracellular space] <-> L-glutamate [periplasm] | several | - | - | -
L-glutamate transport via ABC system, periplasmatic | ATP [cytosol] + L-glutamate [periplasm] + Water [cytosol] -> ADP [cytosol] + L-glutamate [cytosol] + proton [cytosol] + hydrogenphosphate [cytosol] | several | 3.6.3.21 | - | -
L-glutamate transport via proton symport, reversible, periplasmatic | L-glutamate [periplasm] + proton [periplasm] <-> L-glutamate [cytosol] + proton [cytosol] | several | - | - | -
Na+/glutamate symport (reversible), periplasmatic | L-glutamate [periplasm] + Sodium [periplasm] <-> L-glutamate [cytosol] + Sodium [cytosol] | several | - | - | -
Glycyl-L-asparagine diffusion extracellular to periplasm | Glycyl-L-asparagine [extracellular space] <-> Glycyl-L-asparagine [periplasm] | several | - | - | -
Glycyl-L-asparagine transport via ABC system, periplasmatic | ATP [cytosol] + Glycyl-L-asparagine [periplasm] + Water [cytosol] -> ADP [cytosol] + Glycyl-L-asparagine [cytosol] + proton [cytosol] + hydrogenphosphate [cytosol] | several | - | - | -
Glycyl-L-aspartate diffusion extracellular to periplasm | Glycyl-L-aspartate [extracellular space] <-> Glycyl-L-aspartate [periplasm] | several | - | - | -
Glycyl-L-aspartate transport via ABC system, periplasmatic | ATP [cytosol] + Glycyl-L-aspartate [periplasm] + Water [cytosol] -> ADP [cytosol] + Glycyl-L-aspartate [cytosol] + proton [cytosol] + hydrogenphosphate [cytosol] | several | - | - | -
glycine betaine diffusion extracellular to periplasm | glycine betaine [extracellular space] <-> glycine betaine [periplasm] | several | - | - | -
Glycine betaine transport via ABC system, periplasmatic | ATP [cytosol] + glycine betaine [periplasm] + Water [cytosol] -> ADP [cytosol] + glycine betaine [cytosol] + proton [cytosol] + hydrogenphosphate [cytosol] | several | - | - | -
Glycine betaine transport via proton symport, reversible, periplasmatic | glycine betaine [periplasm] + proton [periplasm] <-> glycine betaine [cytosol] + proton [cytosol] | several | - | - | -
Gly-Cys diffusion extracellular to periplasm | Gly-Cys [extracellular space] <-> Gly-Cys [periplasm] | several | - | - | -
Gly-Cys ABC transporter, periplasmatic | ATP [cytosol] + Gly-Cys [periplasm] + Water [cytosol] -> ADP [cytosol] + Gly-Cys [cytosol] + proton [cytosol] + hydrogenphosphate [cytosol] | several | - | - | -
Glycyl-L-glutamine diffusion extracellular to periplasm | Glycyl-L-glutamine [extracellular space] <-> Glycyl-L-glutamine [periplasm] | several | - | - | -
Glycyl-L-glutamine transport via ABC system, periplasmatic | ATP [cytosol] + Glycyl-L-glutamine [periplasm] + Water [cytosol] -> ADP [cytosol] + Glycyl-L-glutamine [cytosol] + proton [cytosol] + hydrogenphosphate [cytosol] | several | - | - | -
Glycyl-L-glutamate diffusion extracellular to periplasm | Glycyl-L-glutamate [extracellular space] <-> Glycyl-L-glutamate [periplasm] | several | - | - | -
Glycyl-L-glutamate transport via ABC system, periplasmatic | ATP [cytosol] + Glycyl-L-glutamate [periplasm] + Water [cytosol] -> ADP [cytosol] + Glycyl-L-glutamate [cytosol] + proton [cytosol] + hydrogenphosphate [cytosol] | several | - | - | -
Glycylleucine diffusion extracellular to periplasm | Glycylleucine [extracellular space] <-> Glycylleucine [periplasm] | several | - | - | -
Transport of Glycylleucine by the Apical Pept1 Amino Acid Transporters, periplasmatic | Glycylleucine [periplasm] + proton [periplasm] -> Glycylleucine [cytosol] + proton [cytosol] | several | - | - | -
Glycyl-L-methionine diffusion extracellular to periplasm | Glycyl-L-methionine [extracellular space] <-> Glycyl-L-methionine [periplasm] | several | - | - | -
Glycyl-L-methionine transport via ABC system, periplasmatic | ATP [cytosol] + Glycyl-L-methionine [periplasm] + Water [cytosol] -> ADP [cytosol] + Glycyl-L-methionine [cytosol] + proton [cytosol] + hydrogenphosphate [cytosol] | several | - | - | -
Glycylphenylalanine diffusion extracellular to periplasm | Glycylphenylalanine [extracellular space] <-> Glycylphenylalanine [periplasm] | several | - | - | -
Glycyl-L-phenylalanine transport via ABC system, periplasmatic | ATP [cytosol] + Glycylphenylalanine [periplasm] + Water [cytosol] -> ADP [cytosol] + Glycylphenylalanine [cytosol] + proton [cytosol] + hydrogenphosphate [cytosol] | several | - | - | -